A KEGG organism pathway
Organism: Pseudomonas putida KT2440 (Prokaryotes > Bacteria > other Gammaproteobacteria > Pseudomonas)
The steps and any description are KEGG's general ones. This genome's genes are matched to them by orthology.

[Reaction sequence 1]
1) Benzoate => (1R,6S)-1,6-Dihydroxycyclohexa-2,4-diene-1-carboxylate. Benzoate + NADH + H+ + Oxygen <=> (1R,6S)-1,6-Dihydroxycyclohexa-2,4-diene-1-carboxylate + NAD+ (R05621, EC 1.14.12.10). Catalysed by benzoate/toluate 1,2-dioxygenase subunit alpha: benA (PP_3161); benzoate/toluate 1,2-dioxygenase subunit beta: benB (PP_3162); benzoate/toluate 1,2-dioxygenase reductase component: benC (PP_3163).
2) (1R,6S)-1,6-Dihydroxycyclohexa-2,4-diene-1-carboxylate => Catechol. (1R,6S)-1,6-Dihydroxycyclohexa-2,4-diene-1-carboxylate + NAD+ <=> Catechol + NADH + CO2 + H+ (R00813, EC 1.3.1.25). Catalysed by dihydroxycyclohexadiene carboxylate dehydrogenase: benD (PP_3164).
3) New starting compound: Toluate => cis-1,2-Dihydroxy-4-methylcyclohexa-3,5-diene-1-carboxylate. Toluate + Oxygen + NADH + H+ <=> cis-1,2-Dihydroxy-4-methylcyclohexa-3,5-diene-1-carboxylate + NAD+ (R05290, EC 1.14.12.-). Catalysed by benzoate/toluate 1,2-dioxygenase subunit alpha: benA; benzoate/toluate 1,2-dioxygenase subunit beta: benB; benzoate/toluate 1,2-dioxygenase reductase component: benC.
4) cis-1,2-Dihydroxy-4-methylcyclohexa-3,5-diene-1-carboxylate => 4-Methylcatechol. cis-1,2-Dihydroxy-4-methylcyclohexa-3,5-diene-1-carboxylate + NAD+ <=> 4-Methylcatechol + CO2 + NADH + H+ (R05292, EC 1.3.1.67). Catalysed by dihydroxycyclohexadiene carboxylate dehydrogenase: benD.
5) New starting compound: o-Toluate => 1,2-Dihydroxy-6-methylcyclohexa-3,5-dienecarboxylate. o-Toluate + Oxygen + NADH + H+ <=> 1,2-Dihydroxy-6-methylcyclohexa-3,5-dienecarboxylate + NAD+ (R05428, EC 1.14.12.-). Catalysed by benzoate/toluate 1,2-dioxygenase subunit alpha: benA; benzoate/toluate 1,2-dioxygenase subunit beta: benB; benzoate/toluate 1,2-dioxygenase reductase component: benC.
6) 1,2-Dihydroxy-6-methylcyclohexa-3,5-dienecarboxylate => 2,3-Dihydroxytoluene. 1,2-Dihydroxy-6-methylcyclohexa-3,5-dienecarboxylate + NAD+ <=> 2,3-Dihydroxytoluene + NADH + CO2 + H+ (R05314, EC 1.3.1.68). Catalysed by dihydroxycyclohexadiene carboxylate dehydrogenase: benD.
7) New starting compound: m-Methylbenzoate => 1,6-Dihydroxy-5-methylcyclohexa-2,4-dienecarboxylate. m-Methylbenzoate + NADH + Oxygen + H+ <=> 1,6-Dihydroxy-5-methylcyclohexa-2,4-dienecarboxylate + NAD+ (R05665, EC 1.14.12.-). Catalysed by benzoate/toluate 1,2-dioxygenase subunit alpha: benA; benzoate/toluate 1,2-dioxygenase subunit beta: benB; benzoate/toluate 1,2-dioxygenase reductase component: benC.
8) 1,6-Dihydroxy-5-methylcyclohexa-2,4-dienecarboxylate => 2,3-Dihydroxytoluene. 1,6-Dihydroxy-5-methylcyclohexa-2,4-dienecarboxylate + NAD+ <=> 2,3-Dihydroxytoluene + CO2 + NADH + H+ (R05309, EC 1.3.1.-). Catalysed by dihydroxycyclohexadiene carboxylate dehydrogenase: benD.

[Further reactions]
4-Hydroxy-2-oxopentanoate => Pyruvate + Acetaldehyde. Acetaldehyde + Pyruvate <=> 4-Hydroxy-2-oxopentanoate (R00750, EC 4.1.3.39). Catalysed by 4-hydroxy 2-oxovalerate aldolase: PP_1791.
2-Hydroxy-5-methyl-cis,cis-muconate <=> 2-Oxo-5-methyl-cis-muconate (R05389, EC 5.3.2.6). Catalysed by 4-oxalocrotonate tautomerase: PP_2504.
Toluate => cis-1,2-Dihydroxy-4-methylcyclohexa-3,5-diene-1-carboxylate. Toluate + Oxygen + NADPH + H+ <=> cis-1,2-Dihydroxy-4-methylcyclohexa-3,5-diene-1-carboxylate + NADP+ (R05291, EC 1.14.12.-). Catalysed by benzoate/toluate 1,2-dioxygenase subunit alpha: benA; benzoate/toluate 1,2-dioxygenase subunit beta: benB; benzoate/toluate 1,2-dioxygenase reductase component: benC.
cis-1,2-Dihydroxy-4-methylcyclohexa-3,5-diene-1-carboxylate => 4-Methylcatechol. cis-1,2-Dihydroxy-4-methylcyclohexa-3,5-diene-1-carboxylate + NADP+ <=> 4-Methylcatechol + CO2 + NADPH + H+ (R05293, EC 1.3.1.67). Catalysed by dihydroxycyclohexadiene carboxylate dehydrogenase: benD.

Name of this pathway: Xylene degradation - Pseudomonas putida KT2440
KEGG pathway ppu00622
Class: Metabolism > Xenobiotics biodegradation and metabolism

[Modules complete in this genome]
Benzoate degradation, benzoate => catechol / methylbenzoate => methylcatechol (M00551)
